Biotin metabolism in endosymbiont of unidentified scaly snail isolate Monju
Subsystem of KBase model GCF_000801295.1, a genome-scale metabolic model of endosymbiont of unidentified scaly snail isolate Monju. It holds 3 reactions and 4 genes.
The model file names no subsystems; reactions are grouped by the subsystem or pathway that their identifiers have in BiGG, VMH, KEGG or MetaCyc, so a group may be only a fragment of its pathway.

1. 6-Carboxyhexanoyl-CoA:L-alanine C-carboxyhexanoyltransferase (decarboxylating) (rxn02297_c0), EC 2.3.1.47
   L-Alanine + H+ + Pimeloyl-CoA → CoA + CO2 + 8-Amino-7-oxononanoate  (cytosol)
   Genes: EBS_RS01235

2. S-Adenosyl-L-methionine:8-amino-7-oxononanoate aminotransferase (rxn02312_c0), EC 2.6.1.62
   S-Adenosyl-L-methionine + 8-Amino-7-oxononanoate ⇌ 7-8-Diaminononanoate + S-Adenosyl-4-methylthio-2-oxobutanoate  (cytosol)
   Genes: EBS_RS06780 and EBS_RS08870

3. 7,8-Diaminononanoate:carbon-dioxide cyclo-ligase (rxn02277_c0), EC 6.3.3.3
   ATP + CO2 + 7-8-Diaminononanoate → ADP + Phosphate + 3 H+ + Dethiobiotin  (cytosol)
   Genes: EBS_RS01250